Amino acid metabolism: Valine, Leucine and Isoleucine biosynthesis in an organism or community that the file does not name
Subsystem of SRR9274988.asm1 (Gibbons-Lab/2021_microbiome_course_data), a genome-scale metabolic model of an organism or community that the file does not name. It holds 3 reactions and 3 genes.
The model file names no subsystems; reactions are grouped by the subsystem or pathway that their identifiers have in BiGG, VMH, KEGG or MetaCyc, so a group may be only a fragment of its pathway.

reaction | equation | compartment | EC | gene rule | PMID
Acetolactate synthase (step 2) | 2-(alpha-Hydroxyethyl)thiamine diphosphate + Pyruvate → (S)-2-Acetolactate + Thiamine diphosphate | cytosol | - | k141_68_14 or k141_68_15 | -
Ketol-acid reductoisomerase | (S)-2-Aceto-2-hydroxybutanoate → (R)-3-Hydroxy-3-methyl-2-oxopentanoate | cytosol | - | k141_15_22 | -
Ketol-acid reductoisomerase, (R)-2,3-Dihydroxy-3-methylpentanoate forming | (R)-3-Hydroxy-3-methyl-2-oxopentanoate + H+ + NADPH → (R)-2,3-Dihydroxy-3-methylpentanoate + NADP+ | cytosol | - | k141_15_22 | -